One subsystem of The Consensus Genome-Scale Metabolic Model of Yeast (hongzhonglu/digital_cell_course), a genome-scale metabolic model of Saccharomyces cerevisiae S288C: 165 reactions and 17 genes (part 2 of 2).

- diglyceride (1-16:0, 2-18:1) + phosphatidylethanolamine (1-16:0, 2-18:1) ⇌ triglyceride (1-16:0, 2-18:1, 3-18:1) + 1-acylglycerophosphoethanolamine (16:0) in the endoplasmic reticulum membrane. PE (1-16:0, 2-18:1) diacylglycerol (1-16:0, 2-18:1) acyltransferase, ER membrane (EC 2.3.1.158), encoded by LRO1. PMID 22345606.
- diglyceride (1-16:0, 2-18:1) + phosphatidylethanolamine (1-16:1, 2-18:1) ⇌ triglyceride (1-16:0, 2-18:1, 3-18:1) + 1-acylglycerophosphoethanolamine (16:1) in the endoplasmic reticulum membrane. PE (1-16:1, 2-18:1) diacylglycerol (1-16:0, 2-18:1) acyltransferase, ER membrane (EC 2.3.1.158), encoded by LRO1. PMID 22345606.
- diglyceride (1-16:0, 2-18:1) + phosphatidylethanolamine (1-18:0, 2-18:1) ⇌ triglyceride (1-16:0, 2-18:1, 3-18:1) + 1-acylglycerophosphoethanolamine (18:0) in the endoplasmic reticulum membrane. PE (1-18:0, 2-18:1) diacylglycerol (1-16:0, 2-18:1) acyltransferase, ER membrane (EC 2.3.1.158), encoded by LRO1. PMID 22345606.
- diglyceride (1-16:0, 2-18:1) + phosphatidylethanolamine (1-18:1, 2-18:1) ⇌ triglyceride (1-16:0, 2-18:1, 3-18:1) + 1-acylglycerophosphoethanolamine (18:1) in the endoplasmic reticulum membrane. PE (1-18:1, 2-18:1) diacylglycerol (1-16:0, 2-18:1) acyltransferase, ER membrane (EC 2.3.1.158), encoded by LRO1. PMID 22345606.
- diglyceride (1-16:0, 2-18:1) + phosphatidylcholine (1-16:0, 2-18:1) ⇌ triglyceride (1-16:0, 2-18:1, 3-18:1) + 1-acylglycerophosphocholine (16:0) in the endoplasmic reticulum membrane. PC (1-16:0, 2-18:1) diacylglycerol (1-16:0, 2-18:1) acyltransferase, ER membrane (EC 2.3.1.158), encoded by LRO1. PMID 22345606.
- diglyceride (1-16:0, 2-18:1) + phosphatidylcholine (1-16:1, 2-18:1) ⇌ triglyceride (1-16:0, 2-18:1, 3-18:1) + 1-acylglycerophosphocholine (16:1) in the endoplasmic reticulum membrane. PC (1-16:1, 2-18:1) diacylglycerol (1-16:0, 2-18:1) acyltransferase, ER membrane (EC 2.3.1.158), encoded by LRO1. PMID 22345606.
- diglyceride (1-16:0, 2-18:1) + phosphatidylcholine (1-18:0, 2-18:1) ⇌ triglyceride (1-16:0, 2-18:1, 3-18:1) + 1-acylglycerophosphocholine (18:0) in the endoplasmic reticulum membrane. PC (1-18:0, 2-18:1) diacylglycerol (1-16:0, 2-18:1) acyltransferase, ER membrane (EC 2.3.1.158), encoded by LRO1. PMID 22345606.
- diglyceride (1-16:1, 2-18:1) + phosphatidylcholine (1-18:0, 2-16:1) ⇌ triglyceride (1-16:1, 2-18:1, 3-16:1) + 1-acylglycerophosphocholine (18:0) in the endoplasmic reticulum membrane. PC (1-18:0, 2-16:1) diacylglycerol (1-16:1, 2-18:1) acyltransferase, ER membrane (EC 2.3.1.158), encoded by LRO1. PMID 22345606.
- diglyceride (1-16:1, 2-18:1) + phosphatidylethanolamine (1-16:0, 2-16:1) ⇌ triglyceride (1-16:1, 2-18:1, 3-16:1) + 1-acylglycerophosphoethanolamine (16:0) in the endoplasmic reticulum membrane. PE (1-16:0, 2-16:1) diacylglycerol (1-16:1, 2-18:1) acyltransferase, ER membrane (EC 2.3.1.158), encoded by LRO1. PMID 22345606.
- diglyceride (1-16:1, 2-18:1) + phosphatidylethanolamine (1-16:1, 2-16:1) ⇌ triglyceride (1-16:1, 2-18:1, 3-16:1) + 1-acylglycerophosphoethanolamine (16:1) in the endoplasmic reticulum membrane. PE (1-16:1, 2-16:1) diacylglycerol (1-16:1, 2-18:1) acyltransferase, ER membrane (EC 2.3.1.158), encoded by LRO1. PMID 22345606.
- diglyceride (1-16:1, 2-18:1) + phosphatidylethanolamine (1-18:0, 2-16:1) ⇌ triglyceride (1-16:1, 2-18:1, 3-16:1) + 1-acylglycerophosphoethanolamine (18:0) in the endoplasmic reticulum membrane. PE (1-18:0, 2-16:1) diacylglycerol (1-16:1, 2-18:1) acyltransferase, ER membrane (EC 2.3.1.158), encoded by LRO1. PMID 22345606.
- diglyceride (1-16:1, 2-18:1) + phosphatidylethanolamine (1-18:1, 2-16:1) ⇌ triglyceride (1-16:1, 2-18:1, 3-16:1) + 1-acylglycerophosphoethanolamine (18:1) in the endoplasmic reticulum membrane. PE (1-18:1, 2-16:1) diacylglycerol (1-16:1, 2-18:1) acyltransferase, ER membrane (EC 2.3.1.158), encoded by LRO1. PMID 22345606.
- diglyceride (1-16:1, 2-18:1) + phosphatidylcholine (1-16:0, 2-16:1) ⇌ triglyceride (1-16:1, 2-18:1, 3-16:1) + 1-acylglycerophosphocholine (16:0) in the endoplasmic reticulum membrane. PC (1-16:0, 2-16:1) diacylglycerol (1-16:1, 2-18:1) acyltransferase, ER membrane (EC 2.3.1.158), encoded by LRO1. PMID 22345606.
- diglyceride (1-16:1, 2-18:1) + phosphatidylcholine (1-16:1, 2-16:1) ⇌ triglyceride (1-16:1, 2-18:1, 3-16:1) + 1-acylglycerophosphocholine (16:1) in the endoplasmic reticulum membrane. PC (1-16:1, 2-16:1) diacylglycerol (1-16:1, 2-18:1) acyltransferase, ER membrane (EC 2.3.1.158), encoded by LRO1. PMID 22345606.
- diglyceride (1-16:1, 2-18:1) + phosphatidylcholine (1-18:1, 2-16:1) ⇌ triglyceride (1-16:1, 2-18:1, 3-16:1) + 1-acylglycerophosphocholine (18:1) in the endoplasmic reticulum membrane. PC (1-18:1, 2-16:1) diacylglycerol (1-16:1, 2-18:1) acyltransferase, ER membrane (EC 2.3.1.158), encoded by LRO1. PMID 22345606.
- diglyceride (1-16:1, 2-18:1) + phosphatidylcholine (1-18:1, 2-18:1) ⇌ triglyceride (1-16:1, 2-18:1, 3-18:1) + 1-acylglycerophosphocholine (18:1) in the endoplasmic reticulum membrane. PC (1-18:1, 2-18:1) diacylglycerol (1-16:1, 2-18:1) acyltransferase, ER membrane (EC 2.3.1.158), encoded by LRO1. PMID 22345606.
- diglyceride (1-16:1, 2-18:1) + phosphatidylethanolamine (1-16:0, 2-18:1) ⇌ triglyceride (1-16:1, 2-18:1, 3-18:1) + 1-acylglycerophosphoethanolamine (16:0) in the endoplasmic reticulum membrane. PE (1-16:0, 2-18:1) diacylglycerol (1-16:1, 2-18:1) acyltransferase, ER membrane (EC 2.3.1.158), encoded by LRO1. PMID 22345606.
- diglyceride (1-16:1, 2-18:1) + phosphatidylethanolamine (1-16:1, 2-18:1) ⇌ triglyceride (1-16:1, 2-18:1, 3-18:1) + 1-acylglycerophosphoethanolamine (16:1) in the endoplasmic reticulum membrane. PE (1-16:1, 2-18:1) diacylglycerol (1-16:1, 2-18:1) acyltransferase, ER membrane (EC 2.3.1.158), encoded by LRO1. PMID 22345606.
- diglyceride (1-16:1, 2-18:1) + phosphatidylethanolamine (1-18:0, 2-18:1) ⇌ triglyceride (1-16:1, 2-18:1, 3-18:1) + 1-acylglycerophosphoethanolamine (18:0) in the endoplasmic reticulum membrane. PE (1-18:0, 2-18:1) diacylglycerol (1-16:1, 2-18:1) acyltransferase, ER membrane (EC 2.3.1.158), encoded by LRO1. PMID 22345606.
- diglyceride (1-16:1, 2-18:1) + phosphatidylethanolamine (1-18:1, 2-18:1) ⇌ triglyceride (1-16:1, 2-18:1, 3-18:1) + 1-acylglycerophosphoethanolamine (18:1) in the endoplasmic reticulum membrane. PE (1-18:1, 2-18:1) diacylglycerol (1-16:1, 2-18:1) acyltransferase, ER membrane (EC 2.3.1.158), encoded by LRO1. PMID 22345606.
- diglyceride (1-16:1, 2-18:1) + phosphatidylcholine (1-16:0, 2-18:1) ⇌ triglyceride (1-16:1, 2-18:1, 3-18:1) + 1-acylglycerophosphocholine (16:0) in the endoplasmic reticulum membrane. PC (1-16:0, 2-18:1) diacylglycerol (1-16:1, 2-18:1) acyltransferase, ER membrane (EC 2.3.1.158), encoded by LRO1. PMID 22345606.
- diglyceride (1-16:1, 2-18:1) + phosphatidylcholine (1-16:1, 2-18:1) ⇌ triglyceride (1-16:1, 2-18:1, 3-18:1) + 1-acylglycerophosphocholine (16:1) in the endoplasmic reticulum membrane. PC (1-16:1, 2-18:1) diacylglycerol (1-16:1, 2-18:1) acyltransferase, ER membrane (EC 2.3.1.158), encoded by LRO1. PMID 22345606.
- diglyceride (1-16:1, 2-18:1) + phosphatidylcholine (1-18:0, 2-18:1) ⇌ triglyceride (1-16:1, 2-18:1, 3-18:1) + 1-acylglycerophosphocholine (18:0) in the endoplasmic reticulum membrane. PC (1-18:0, 2-18:1) diacylglycerol (1-16:1, 2-18:1) acyltransferase, ER membrane (EC 2.3.1.158), encoded by LRO1. PMID 22345606.
- diglyceride (1-18:0, 2-18:1) + phosphatidylcholine (1-18:0, 2-16:1) ⇌ triglyceride (1-18:0, 2-18:1, 3-16:1) + 1-acylglycerophosphocholine (18:0) in the endoplasmic reticulum membrane. PC (1-18:0, 2-16:1) diacylglycerol (1-18:0, 2-18:1) acyltransferase, ER membrane (EC 2.3.1.158), encoded by LRO1. PMID 22345606.
- diglyceride (1-18:0, 2-18:1) + phosphatidylethanolamine (1-16:0, 2-16:1) ⇌ triglyceride (1-18:0, 2-18:1, 3-16:1) + 1-acylglycerophosphoethanolamine (16:0) in the endoplasmic reticulum membrane. PE (1-16:0, 2-16:1) diacylglycerol (1-18:0, 2-18:1) acyltransferase, ER membrane (EC 2.3.1.158), encoded by LRO1. PMID 22345606.
- diglyceride (1-18:0, 2-18:1) + phosphatidylethanolamine (1-16:1, 2-16:1) ⇌ triglyceride (1-18:0, 2-18:1, 3-16:1) + 1-acylglycerophosphoethanolamine (16:1) in the endoplasmic reticulum membrane. PE (1-16:1, 2-16:1) diacylglycerol (1-18:0, 2-18:1) acyltransferase, ER membrane (EC 2.3.1.158), encoded by LRO1. PMID 22345606.
- diglyceride (1-18:0, 2-18:1) + phosphatidylethanolamine (1-18:0, 2-16:1) ⇌ triglyceride (1-18:0, 2-18:1, 3-16:1) + 1-acylglycerophosphoethanolamine (18:0) in the endoplasmic reticulum membrane. PE (1-18:0, 2-16:1) diacylglycerol (1-18:0, 2-18:1) acyltransferase, ER membrane (EC 2.3.1.158), encoded by LRO1. PMID 22345606.
- diglyceride (1-18:0, 2-18:1) + phosphatidylethanolamine (1-18:1, 2-16:1) ⇌ triglyceride (1-18:0, 2-18:1, 3-16:1) + 1-acylglycerophosphoethanolamine (18:1) in the endoplasmic reticulum membrane. PE (1-18:1, 2-16:1) diacylglycerol (1-18:0, 2-18:1) acyltransferase, ER membrane (EC 2.3.1.158), encoded by LRO1. PMID 22345606.
- diglyceride (1-18:0, 2-18:1) + phosphatidylcholine (1-16:0, 2-16:1) ⇌ triglyceride (1-18:0, 2-18:1, 3-16:1) + 1-acylglycerophosphocholine (16:0) in the endoplasmic reticulum membrane. PC (1-16:0, 2-16:1) diacylglycerol (1-18:0, 2-18:1) acyltransferase, ER membrane (EC 2.3.1.158), encoded by LRO1. PMID 22345606.
- diglyceride (1-18:0, 2-18:1) + phosphatidylcholine (1-16:1, 2-16:1) ⇌ triglyceride (1-18:0, 2-18:1, 3-16:1) + 1-acylglycerophosphocholine (16:1) in the endoplasmic reticulum membrane. PC (1-16:1, 2-16:1) diacylglycerol (1-18:0, 2-18:1) acyltransferase, ER membrane (EC 2.3.1.158), encoded by LRO1. PMID 22345606.
- diglyceride (1-18:0, 2-18:1) + phosphatidylcholine (1-18:1, 2-16:1) ⇌ triglyceride (1-18:0, 2-18:1, 3-16:1) + 1-acylglycerophosphocholine (18:1) in the endoplasmic reticulum membrane. PC (1-18:1, 2-16:1) diacylglycerol (1-18:0, 2-18:1) acyltransferase, ER membrane (EC 2.3.1.158), encoded by LRO1. PMID 22345606.
- diglyceride (1-18:0, 2-18:1) + phosphatidylcholine (1-18:1, 2-18:1) ⇌ triglyceride (1-18:0, 2-18:1, 3-18:1) + 1-acylglycerophosphocholine (18:1) in the endoplasmic reticulum membrane. PC (1-18:1, 2-18:1) diacylglycerol (1-18:0, 2-18:1) acyltransferase, ER membrane (EC 2.3.1.158), encoded by LRO1. PMID 22345606.
- diglyceride (1-18:0, 2-18:1) + phosphatidylethanolamine (1-16:0, 2-18:1) ⇌ triglyceride (1-18:0, 2-18:1, 3-18:1) + 1-acylglycerophosphoethanolamine (16:0) in the endoplasmic reticulum membrane. PE (1-16:0, 2-18:1) diacylglycerol (1-18:0, 2-18:1) acyltransferase, ER membrane (EC 2.3.1.158), encoded by LRO1. PMID 22345606.
- diglyceride (1-18:0, 2-18:1) + phosphatidylethanolamine (1-16:1, 2-18:1) ⇌ triglyceride (1-18:0, 2-18:1, 3-18:1) + 1-acylglycerophosphoethanolamine (16:1) in the endoplasmic reticulum membrane. PE (1-16:1, 2-18:1) diacylglycerol (1-18:0, 2-18:1) acyltransferase, ER membrane (EC 2.3.1.158), encoded by LRO1. PMID 22345606.
- diglyceride (1-18:0, 2-18:1) + phosphatidylethanolamine (1-18:0, 2-18:1) ⇌ triglyceride (1-18:0, 2-18:1, 3-18:1) + 1-acylglycerophosphoethanolamine (18:0) in the endoplasmic reticulum membrane. PE (1-18:0, 2-18:1) diacylglycerol (1-18:0, 2-18:1) acyltransferase, ER membrane (EC 2.3.1.158), encoded by LRO1. PMID 22345606.
- diglyceride (1-18:0, 2-18:1) + phosphatidylethanolamine (1-18:1, 2-18:1) ⇌ triglyceride (1-18:0, 2-18:1, 3-18:1) + 1-acylglycerophosphoethanolamine (18:1) in the endoplasmic reticulum membrane. PE (1-18:1, 2-18:1) diacylglycerol (1-18:0, 2-18:1) acyltransferase, ER membrane (EC 2.3.1.158), encoded by LRO1. PMID 22345606.
- diglyceride (1-18:0, 2-18:1) + phosphatidylcholine (1-16:0, 2-18:1) ⇌ triglyceride (1-18:0, 2-18:1, 3-18:1) + 1-acylglycerophosphocholine (16:0) in the endoplasmic reticulum membrane. PC (1-16:0, 2-18:1) diacylglycerol (1-18:0, 2-18:1) acyltransferase, ER membrane (EC 2.3.1.158), encoded by LRO1. PMID 22345606.
- diglyceride (1-18:0, 2-18:1) + phosphatidylcholine (1-16:1, 2-18:1) ⇌ triglyceride (1-18:0, 2-18:1, 3-18:1) + 1-acylglycerophosphocholine (16:1) in the endoplasmic reticulum membrane. PC (1-16:1, 2-18:1) diacylglycerol (1-18:0, 2-18:1) acyltransferase, ER membrane (EC 2.3.1.158), encoded by LRO1. PMID 22345606.
- diglyceride (1-18:0, 2-18:1) + phosphatidylcholine (1-18:0, 2-18:1) ⇌ triglyceride (1-18:0, 2-18:1, 3-18:1) + 1-acylglycerophosphocholine (18:0) in the endoplasmic reticulum membrane. PC (1-18:0, 2-18:1) diacylglycerol (1-18:0, 2-18:1) acyltransferase, ER membrane (EC 2.3.1.158), encoded by LRO1. PMID 22345606.
- diglyceride (1-18:1, 2-18:1) + phosphatidylcholine (1-18:0, 2-16:1) ⇌ triglyceride (1-18:1, 2-18:1, 3-16:1) + 1-acylglycerophosphocholine (18:0) in the endoplasmic reticulum membrane. PC (1-18:0, 2-16:1) diacylglycerol (1-18:1, 2-18:1) acyltransferase, ER membrane (EC 2.3.1.158), encoded by LRO1. PMID 22345606.
- diglyceride (1-18:1, 2-18:1) + phosphatidylethanolamine (1-16:0, 2-16:1) ⇌ triglyceride (1-18:1, 2-18:1, 3-16:1) + 1-acylglycerophosphoethanolamine (16:0) in the endoplasmic reticulum membrane. PE (1-16:0, 2-16:1) diacylglycerol (1-18:1, 2-18:1) acyltransferase, ER membrane (EC 2.3.1.158), encoded by LRO1. PMID 22345606.
- diglyceride (1-18:1, 2-18:1) + phosphatidylethanolamine (1-16:1, 2-16:1) ⇌ triglyceride (1-18:1, 2-18:1, 3-16:1) + 1-acylglycerophosphoethanolamine (16:1) in the endoplasmic reticulum membrane. PE (1-16:1, 2-16:1) diacylglycerol (1-18:1, 2-18:1) acyltransferase, ER membrane (EC 2.3.1.158), encoded by LRO1. PMID 22345606.
- diglyceride (1-18:1, 2-18:1) + phosphatidylethanolamine (1-18:0, 2-16:1) ⇌ triglyceride (1-18:1, 2-18:1, 3-16:1) + 1-acylglycerophosphoethanolamine (18:0) in the endoplasmic reticulum membrane. PE (1-18:0, 2-16:1) diacylglycerol (1-18:1, 2-18:1) acyltransferase, ER membrane (EC 2.3.1.158), encoded by LRO1. PMID 22345606.
- diglyceride (1-18:1, 2-18:1) + phosphatidylethanolamine (1-18:1, 2-16:1) ⇌ triglyceride (1-18:1, 2-18:1, 3-16:1) + 1-acylglycerophosphoethanolamine (18:1) in the endoplasmic reticulum membrane. PE (1-18:1, 2-16:1) diacylglycerol (1-18:1, 2-18:1) acyltransferase, ER membrane (EC 2.3.1.158), encoded by LRO1. PMID 22345606.
- diglyceride (1-18:1, 2-18:1) + phosphatidylcholine (1-16:0, 2-16:1) ⇌ triglyceride (1-18:1, 2-18:1, 3-16:1) + 1-acylglycerophosphocholine (16:0) in the endoplasmic reticulum membrane. PC (1-16:0, 2-16:1) diacylglycerol (1-18:1, 2-18:1) acyltransferase, ER membrane (EC 2.3.1.158), encoded by LRO1. PMID 22345606.
- diglyceride (1-18:1, 2-18:1) + phosphatidylcholine (1-16:1, 2-16:1) ⇌ triglyceride (1-18:1, 2-18:1, 3-16:1) + 1-acylglycerophosphocholine (16:1) in the endoplasmic reticulum membrane. PC (1-16:1, 2-16:1) diacylglycerol (1-18:1, 2-18:1) acyltransferase, ER membrane (EC 2.3.1.158), encoded by LRO1. PMID 22345606.
- diglyceride (1-18:1, 2-18:1) + phosphatidylcholine (1-18:1, 2-16:1) ⇌ triglyceride (1-18:1, 2-18:1, 3-16:1) + 1-acylglycerophosphocholine (18:1) in the endoplasmic reticulum membrane. PC (1-18:1, 2-16:1) diacylglycerol (1-18:1, 2-18:1) acyltransferase, ER membrane (EC 2.3.1.158), encoded by LRO1. PMID 22345606.
- diglyceride (1-18:1, 2-18:1) + phosphatidylcholine (1-18:1, 2-18:1) ⇌ triglyceride (1-18:1, 2-18:1, 3-18:1) + 1-acylglycerophosphocholine (18:1) in the endoplasmic reticulum membrane. PC (1-18:1, 2-18:1) diacylglycerol (1-18:1, 2-18:1) acyltransferase, ER membrane (EC 2.3.1.158), encoded by LRO1. PMID 22345606.
- diglyceride (1-18:1, 2-18:1) + phosphatidylethanolamine (1-16:0, 2-18:1) ⇌ triglyceride (1-18:1, 2-18:1, 3-18:1) + 1-acylglycerophosphoethanolamine (16:0) in the endoplasmic reticulum membrane. PE (1-16:0, 2-18:1) diacylglycerol (1-18:1, 2-18:1) acyltransferase, ER membrane (EC 2.3.1.158), encoded by LRO1. PMID 22345606.
- diglyceride (1-18:1, 2-18:1) + phosphatidylethanolamine (1-16:1, 2-18:1) ⇌ triglyceride (1-18:1, 2-18:1, 3-18:1) + 1-acylglycerophosphoethanolamine (16:1) in the endoplasmic reticulum membrane. PE (1-16:1, 2-18:1) diacylglycerol (1-18:1, 2-18:1) acyltransferase, ER membrane (EC 2.3.1.158), encoded by LRO1. PMID 22345606.
- diglyceride (1-18:1, 2-18:1) + phosphatidylethanolamine (1-18:0, 2-18:1) ⇌ triglyceride (1-18:1, 2-18:1, 3-18:1) + 1-acylglycerophosphoethanolamine (18:0) in the endoplasmic reticulum membrane. PE (1-18:0, 2-18:1) diacylglycerol (1-18:1, 2-18:1) acyltransferase, ER membrane (EC 2.3.1.158), encoded by LRO1. PMID 22345606.
- diglyceride (1-18:1, 2-18:1) + phosphatidylethanolamine (1-18:1, 2-18:1) ⇌ triglyceride (1-18:1, 2-18:1, 3-18:1) + 1-acylglycerophosphoethanolamine (18:1) in the endoplasmic reticulum membrane. PE (1-18:1, 2-18:1) diacylglycerol (1-18:1, 2-18:1) acyltransferase, ER membrane (EC 2.3.1.158), encoded by LRO1. PMID 22345606.
- diglyceride (1-18:1, 2-18:1) + phosphatidylcholine (1-16:0, 2-18:1) ⇌ triglyceride (1-18:1, 2-18:1, 3-18:1) + 1-acylglycerophosphocholine (16:0) in the endoplasmic reticulum membrane. PC (1-16:0, 2-18:1) diacylglycerol (1-18:1, 2-18:1) acyltransferase, ER membrane (EC 2.3.1.158), encoded by LRO1. PMID 22345606.
- diglyceride (1-18:1, 2-18:1) + phosphatidylcholine (1-16:1, 2-18:1) ⇌ triglyceride (1-18:1, 2-18:1, 3-18:1) + 1-acylglycerophosphocholine (16:1) in the endoplasmic reticulum membrane. PC (1-16:1, 2-18:1) diacylglycerol (1-18:1, 2-18:1) acyltransferase, ER membrane (EC 2.3.1.158), encoded by LRO1. PMID 22345606.
- diglyceride (1-18:1, 2-18:1) + phosphatidylcholine (1-18:0, 2-18:1) ⇌ triglyceride (1-18:1, 2-18:1, 3-18:1) + 1-acylglycerophosphocholine (18:0) in the endoplasmic reticulum membrane. PC (1-18:0, 2-18:1) diacylglycerol (1-18:1, 2-18:1) acyltransferase, ER membrane (EC 2.3.1.158), encoded by LRO1. PMID 22345606.
- 2 H+ + stearoyl-CoA + glycerol 3-phosphate → CoA + 1-acyl-sn-glycerol 3-phosphate (18:0) in the endoplasmic reticulum membrane. glycerol-3-phosphate acyltransferase (18:0), ER membrane (EC 2.3.1.15, 2.3.1.42), encoded by GPT2. PMID 22345606. model.S(1281,1002) curated (PR #222)
- palmitoleoyl-CoA(4-) + 1-acyl-sn-glycerol 3-phosphate (18:0) → CoA + phosphatidate (1-18:0, 2-16:1) in the endoplasmic reticulum membrane. 1-acyl-sn-glycerol-3-phosphate acyltransferase (1-18:0, 2-16:1), ER membrane (EC 2.3.1.23, 2.3.1.51), encoded by ALE1. PMID 22345606.
- glycerol 3-phosphate [lipid particle] + 2 H+ [endoplasmic reticulum membrane] + palmitoyl-CoA [lipid particle] → CoA [lipid particle] + 1-acyl-sn-glycerol 3-phosphate (16:0) [lipid particle]. glycerol-3-phosphate acyltransferase (16:0), lipid particle (EC 2.3.1.15, 2.3.1.42), encoded by GPT2. PMID 22345606. model.S(1281,1008) curated (PR #222)
- oleoyl-CoA + 1-acyl-sn-glycerol 3-phosphate (16:0) → CoA + phosphatidate (1-16:0, 2-18:1) in the lipid particle. 1-acyl-sn-glycerol-3-phosphate acyltransferase (1-16:0, 2-18:1), lipid particle (EC 2.3.1.51, 3.1.1.3), encoded by SLC1 or TGL4 or TGL5. PMID 22345606.
- glycerol 3-phosphate [lipid particle] + 2 H+ [endoplasmic reticulum membrane] + stearoyl-CoA [lipid particle] → CoA [lipid particle] + 1-acyl-sn-glycerol 3-phosphate (18:0) [lipid particle]. glycerol-3-phosphate acyltransferase (18:0), lipid particle (EC 2.3.1.15, 2.3.1.42), encoded by GPT2. PMID 22345606. model.S(1281,1010) curated (PR #222)
- oleoyl-CoA + 1-acyl-sn-glycerol 3-phosphate (18:0) → CoA + phosphatidate (1-18:0, 2-18:1) in the lipid particle. 1-acyl-sn-glycerol-3-phosphate acyltransferase (1-18:0, 2-18:1), lipid particle (EC 2.3.1.51, 3.1.1.3), encoded by SLC1 or TGL4 or TGL5. PMID 22345606.
- palmitoleoyl-CoA(4-) + diglyceride (1-16:1, 2-18:1) → CoA + triglyceride (1-16:1, 2-18:1, 3-16:1) in the endoplasmic reticulum membrane. diacylglycerol acyltransferase (1-16:1, 2-18:1, 3-16:1), ER membrane (EC 2.3.1.20, 2.3.1.22, 2.3.1.26), encoded by ARE1 or ARE2 or DGA1. PMID 22345606.
- H2O + diglyceride (1-16:0, 2-18:1) → H+ + 1-monoglyceride (16:0) + oleate in the mitochondrion. DAG lipase (1-16:0, 2-18:1), mitochondrion (EC 3.1.1.3), encoded by TGL2. PMID 22345606.
- H2O + diglyceride (1-16:1, 2-18:1) → H+ + oleate + 1-monoglyceride (16:1) in the mitochondrion. DAG lipase (1-16:1, 2-18:1), mitochondrion (EC 3.1.1.3), encoded by TGL2. PMID 22345606.
- H2O + diglyceride (1-18:0, 2-18:1) → H+ + oleate + 1-monoglyceride (18:0) in the mitochondrion. DAG lipase (1-18:0, 2-18:1), mitochondrion (EC 3.1.1.3), encoded by TGL2. PMID 22345606.
- H2O + diglyceride (1-18:1, 2-18:1) → H+ + oleate + 1-monoglyceride (18:1) in the mitochondrion. DAG lipase (1-18:1, 2-18:1), mitochondrion (EC 3.1.1.3), encoded by TGL2. PMID 22345606.
- phosphatidate (1-16:0, 2-16:1) + H+ + ATP ⇌ ADP + 1,2-diacylglycerol 3-diphosphate (1-16:0, 2-16:1) in the Golgi membrane. PA kinase (1-16:0, 2-16:1), Golgi membrane, no gene assigned. model.S(1640,2934) curated (PR #222)
- phosphatidate (1-16:1, 2-16:1) + H+ + ATP ⇌ ADP + 1,2-diacylglycerol 3-diphosphate (1-16:1, 2-16:1) in the Golgi membrane. PA kinase (1-16:1, 2-16:1), Golgi membrane, no gene assigned. model.S(1640,2935) curated (PR #222)
- phosphatidate (1-18:0, 2-16:1) + H+ + ATP ⇌ ADP + 1,2-diacylglycerol 3-diphosphate (1-18:0, 2-16:1) in the Golgi membrane. PA kinase (1-18:0, 2-16:1), Golgi membrane, no gene assigned. model.S(1640,2936) curated (PR #222)
- phosphatidate (1-18:1, 2-16:1) + H+ + ATP ⇌ ADP + 1,2-diacylglycerol 3-diphosphate (1-18:1, 2-16:1) in the Golgi membrane. PA kinase (1-18:1, 2-16:1), Golgi membrane, no gene assigned. model.S(1640,2937) curated (PR #222)
- phosphatidate (1-16:0, 2-18:1) + H+ + ATP ⇌ ADP + 1,2-diacylglycerol 3-diphosphate (1-16:0, 2-18:1) in the Golgi membrane. PA kinase (1-16:0, 2-18:1), Golgi membrane, no gene assigned. model.S(1640,2938) curated (PR #222)
- phosphatidate (1-16:1, 2-18:1) + H+ + ATP ⇌ ADP + 1,2-diacylglycerol 3-diphosphate (1-16:1, 2-18:1) in the Golgi membrane. PA kinase (1-16:1, 2-18:1), Golgi membrane, no gene assigned. model.S(1640,2939) curated (PR #222)
- phosphatidate (1-18:0, 2-18:1) + H+ + ATP ⇌ ADP + 1,2-diacylglycerol 3-diphosphate (1-18:0, 2-18:1) in the Golgi membrane. PA kinase (1-18:0, 2-18:1), Golgi membrane, no gene assigned. model.S(1640,2940) curated (PR #222)
- phosphatidate (1-18:1, 2-18:1) + H+ + ATP ⇌ ADP + 1,2-diacylglycerol 3-diphosphate (1-18:1, 2-18:1) in the Golgi membrane. PA kinase (1-18:1, 2-18:1), Golgi membrane, no gene assigned. model.S(1640,2941) curated (PR #222)
- phosphatidate (1-16:0, 2-16:1) + H+ + ATP ⇌ ADP + 1,2-diacylglycerol 3-diphosphate (1-16:0, 2-16:1) in the vacuolar membrane. PA kinase (1-16:0, 2-16:1), vacuolar membrane, no gene assigned. model.S(1658,2942) curated (PR #222)
- phosphatidate (1-16:1, 2-16:1) + H+ + ATP ⇌ ADP + 1,2-diacylglycerol 3-diphosphate (1-16:1, 2-16:1) in the vacuolar membrane. PA kinase (1-16:1, 2-16:1), vacuolar membrane, no gene assigned. model.S(1658,2943) curated (PR #222)
- phosphatidate (1-18:0, 2-16:1) + H+ + ATP ⇌ ADP + 1,2-diacylglycerol 3-diphosphate (1-18:0, 2-16:1) in the vacuolar membrane. PA kinase (1-18:0, 2-16:1), vacuolar membrane, no gene assigned. model.S(1658,2944) curated (PR #222)
- phosphatidate (1-18:1, 2-16:1) + H+ + ATP ⇌ ADP + 1,2-diacylglycerol 3-diphosphate (1-18:1, 2-16:1) in the vacuolar membrane. PA kinase (1-18:1, 2-16:1), vacuolar membrane, no gene assigned. model.S(1658,2945) curated (PR #222)
- phosphatidate (1-16:0, 2-18:1) + H+ + ATP ⇌ ADP + 1,2-diacylglycerol 3-diphosphate (1-16:0, 2-18:1) in the vacuolar membrane. PA kinase (1-16:0, 2-18:1), vacuolar membrane, no gene assigned. model.S(1658,2946) curated (PR #222)
- phosphatidate (1-16:1, 2-18:1) + H+ + ATP ⇌ ADP + 1,2-diacylglycerol 3-diphosphate (1-16:1, 2-18:1) in the vacuolar membrane. PA kinase (1-16:1, 2-18:1), vacuolar membrane, no gene assigned. model.S(1658,2947) curated (PR #222)
- phosphatidate (1-18:0, 2-18:1) + H+ + ATP ⇌ ADP + 1,2-diacylglycerol 3-diphosphate (1-18:0, 2-18:1) in the vacuolar membrane. PA kinase (1-18:0, 2-18:1), vacuolar membrane, no gene assigned. model.S(1658,2948) curated (PR #222)
- phosphatidate (1-18:1, 2-18:1) + H+ + ATP ⇌ ADP + 1,2-diacylglycerol 3-diphosphate (1-18:1, 2-18:1) in the vacuolar membrane. PA kinase (1-18:1, 2-18:1), vacuolar membrane, no gene assigned. model.S(1658,2949) curated (PR #222)
- D-glyceraldehyde + H2O + NAD ⇌ 2 H+ + NADH + D-Glycerate in the cytoplasm. D-Glyceraldehyde:NAD+ oxidoreductase (EC 1.2.1.3), encoded by HFD1. added after new annotation (PR #142)
- H2O + glycerol 2-phosphate(2-) → glycerol + phosphate in the cytoplasm. Glycerol-2-phosphate phosphohydrolase (EC 3.1.3.19), no gene assigned. added after the Biolog update (PR #149); rhea:13105;glycerol 2-phosphate(2-)_P Source
- H2O + glycerol 1-phosphate → glycerol + phosphate in the cytoplasm. glycerol-1-phosphate phosphohydrolase, encoded by GPP1 or GPP2. added after the Biolog update (PR #149); glycerol 1-phosphate_P Source

Subsystem: Glycerolipid metabolism